Galactose metabolism in Gardnerella vaginalis
Subsystem of 2702.191 (emmamglass/bacterialvaginosis_interactions), a genome-scale metabolic model of Gardnerella vaginalis. It holds 7 reactions and 18 genes.
The model file names no subsystems; reactions are grouped by the subsystem or pathway that their identifiers have in BiGG, VMH, KEGG or MetaCyc, so a group may be only a fragment of its pathway.
The model names genes by KEGG entries, such as gvg:HMPREF0421_21182. These are probably homologs, not this organism's own genes.

1. ATP:D-galactose 1-phosphotransferase (rxn34770_c), EC 2.7.1.6
   ATP + Galactose <-> ADP + H+ + D-Galactose 1-phosphate  (cytosol)
   Genes: gvg:HMPREF0421_21182

2. UDPglucose:alpha-D-galactose-1-phosphate uridylyltransferase (rxn00701_c), EC 2.7.7.12
   UDP-glucose + D-Galactose 1-phosphate <-> UDP-galactose + Glucose-1-phosphate  (cytosol)
   Genes: gvg:HMPREF0421_21183 or gvh:HMPREF9231_0439

3. 4-epimerase (rxn38829_c), EC 5.1.3.2
   UDP-glucose <-> UDP-galactose  (cytosol)
   Genes: con:TQ29_09885 or gvg:HMPREF0421_21174

4. UDP-D-galactopyranose furanomutase (rxn00358_c), EC 5.4.99.9
   UDP-galactose <-> UDP-D-galacto-1,4-furanose  (cytosol)
   Genes: gvg:HMPREF0421_20414 or lacy:A4V08_23345

5. Sucrose Alpha-Glucohydrolase (rxn33488_c), EC 3.2.1.10, 3.2.1.20, 3.2.1.26
   Sucrose + H2O <-> D-Fructose + ALPHA-D-GLUCOSE  (cytosol)
   Genes: bfr:BF1397 or ane:AN27039_2097 or aft:BBF96_01660 or gvg:HMPREF0421_20204

6. Lactose galactohydrolase (rxn35560_c), EC 3.2.1.108
   beta-Lactose + H2O <-> beta D-Galactose + ALPHA-D-GLUCOSE  (cytosol)
   Genes: alus:STSP2_02529 or bbp:BBPR_0482 or gvh:HMPREF9231_1385 or gvg:HMPREF0421_21246 or gvg:HMPREF0421_21247 or lrs:PX52LOC_03356

7. Protein-N(pai)-phosphohistidine:sugar N(pai)-phosphotransferase (rxn15459_c), EC 2.7.1.69
   beta-Lactose + Protein N-pros-phosphohistidine <-> Lactose-6-phosphate + Protein histidine  (cytosol)
   Genes: erm:EYR00_14535